Purine synthesis in Enterococcus faecium UAA952
Subsystem of AGORA2 Enterococcus faecium UAA952, a genome-scale metabolic model of Enterococcus faecium UAA952, version 2.01. It holds 11 reactions and 12 genes.

reaction | equation | compartment | EC | gene rule | PMID
adenylsuccinate lyase | N6-(1,2-Dicarboxyethyl)-AMP <-> AMP + Fumarate | cytosol | 4.3.2.2 | U9K_RS15295 | -
adenylosuccinate lyase | (S)-2-[5-Amino-1-(5-phospho-D-ribosyl)imidazole-4-carboxamido]succinate <-> 5-Amino-1-(5-Phospho-D-ribosyl)imidazole-4-carboxamide + Fumarate | cytosol | 4.3.2.2 | U9K_RS15295 | -
Phosphoribosylaminoimidazolecarboxamide Formyltransferase | 10-Formyltetrahydrofolate + 5-Amino-1-(5-Phospho-D-ribosyl)imidazole-4-carboxamide <-> 5-Formamido-1-(5-phospho-D-ribosyl)imidazole-4-carboxamide + 5,6,7,8-Tetrahydrofolate | cytosol | 2.1.2.3 | 1158544.3.1179_12.peg | -
IMP Cyclohydrolase | Water + IMP <-> 5-Formamido-1-(5-phospho-D-ribosyl)imidazole-4-carboxamide | cytosol | 2.1.2.3, 3.5.4.10 | 1158544.3.1179_12.peg | -
Glutamine Phosphoribosyldiphosphate Amidotransferase | L-glutamine + Water + 5-Phospho-alpha-D-ribose 1-diphosphate -> L-glutamate + Diphosphate + 5-Phospho-beta-D-ribosylamine | cytosol | 2.4.2.14 | 1158544.3.1176.peg | -
phosphoribosylglycinamide synthetase | ATP + Glycine + 5-Phospho-beta-D-ribosylamine -> ADP + N1-(5-Phospho-D-ribosyl)glycinamide + proton + hydrogenphosphate | cytosol | 6.3.4.13 | 1158544.3.1180.peg | -
phosphoribosylglycinamide formyltransferase, irreversible | 10-Formyltetrahydrofolate + N1-(5-Phospho-D-ribosyl)glycinamide -> N2-Formyl-N1-(5-phospho-D-ribosyl)glycinamide + proton + 5,6,7,8-Tetrahydrofolate | cytosol | 2.1.2.2 | 1158544.3.1178_3.peg | -
Phosphoribosylformylglycinamidine Synthase | ATP + N2-Formyl-N1-(5-phospho-D-ribosyl)glycinamide + L-glutamine + Water -> ADP + 2-(Formamido)-N1-(5-phospho-D-ribosyl)acetamidine + L-glutamate + proton + hydrogenphosphate | cytosol | 6.3.5.3 | 1158544.3.1173_7.peg or 1158544.3.1174_6.peg or 1158544.3.1175_5.peg | -
phosphoribosylaminoimidazole synthase | ATP + 2-(Formamido)-N1-(5-phospho-D-ribosyl)acetamidine -> ADP + 5-amino-1-(5-phospho-D-ribosyl)imidazole + 2 proton + hydrogenphosphate | cytosol | 6.3.3.1 | 1158544.3.1177_8.peg | -
Phosphoribosylaminoimidazole carboxylase | 5-amino-1-(5-phospho-D-ribosyl)imidazole + ATP + Bicarbonate -> 5-amino-1-(5-phospho-D-ribosyl)imidazole-4-carboxylate + ADP + proton + hydrogenphosphate | cytosol | 4.1.1.21 | 1158544.3.1168_22.peg or 1158544.3.1169_9.peg | -
phosphoribosylaminoimidazolesuccinocarboxamide synthase | 5-amino-1-(5-phospho-D-ribosyl)imidazole-4-carboxylate + L-aspartate + ATP -> (S)-2-[5-Amino-1-(5-phospho-D-ribosyl)imidazole-4-carboxamido]succinate + ADP + proton + hydrogenphosphate | cytosol | 6.3.2.6 | 1158544.3.1172_10.peg | -